Transport, extracellular in Klebsiella aerogenes KCTC 2190
Subsystem of EMBL GEMs Klebsiella aerogenes KCTC 2190, a genome-scale metabolic model of Klebsiella aerogenes KCTC 2190. It holds 66 reactions and 54 genes.
The model file names no subsystems; reactions are grouped by the subsystem or pathway that their identifiers have in BiGG, VMH, KEGG or MetaCyc, so a group may be only a fragment of its pathway.

- 4-Aminobutanoate [extracellular space] + H+ [extracellular space] <-> 4-Aminobutanoate [cytosol] + H+ [cytosol]. 4 aminobutyrate reversible transport in via proton symport, encoded by YP_004592606.1.
- Acetaldehyde [extracellular space] <-> Acetaldehyde [cytosol]. Acetaldehyde reversible transport, spontaneous (no gene).
- Phosphoenolpyruvate [cytosol] + N-Acetyl-D-mannosamine [extracellular space] -> N-Acetyl-D-mannosamine 6-phosphate [cytosol] + Pyruvate [cytosol]. N-acetyl-D-mannosamine transport via PTS, encoded by YP_004590290.1 and YP_004590291.1 and YP_004594699.1 and YP_004594700.1 and YP_004594701.1.
- H+ [extracellular space] + Pyruvate [extracellular space] <-> H+ [cytosol] + Pyruvate [cytosol]. Pyruvate transport in via proton symport, encoded by YP_004593965.1.
- N-Acetylneuraminate [extracellular space] + H+ [extracellular space] -> N-Acetylneuraminate [cytosol] + H+ [cytosol]. N-acetylneuraminate proton symport, encoded by YP_004590864.1.
- Adenine [extracellular space] + H+ [extracellular space] -> Adenine [cytosol] + H+ [cytosol]. Adenine transport in via proton symport, encoded by YP_004591507.1.
- 2-Oxoglutarate [extracellular space] + H+ [extracellular space] <-> 2-Oxoglutarate [cytosol] + H+ [cytosol]. 2 oxoglutarate reversible transport via symport, encoded by YP_004590419.1.
- L-Alanine [extracellular space] + H+ [extracellular space] <-> L-Alanine [cytosol] + H+ [cytosol]. L alanine reversible transport via proton symport, encoded by YP_004592092.1 or YP_004592336.1.
- L-Arginine [extracellular space] <-> L-Arginine [cytosol]. ARGtiDF, encoded by YP_004592276.1.
- L-Aspartate [extracellular space] + 2 H+ [extracellular space] -> L-Aspartate [cytosol] + 2 H+ [cytosol]. Aspartate transport via proton symport (2 H), encoded by YP_004591386.1.
- L-Aspartate [extracellular space] + 3 H+ [extracellular space] -> L-Aspartate [cytosol] + 3 H+ [cytosol]. L-asparate transport via proton symport (3 H), encoded by YP_004591830.1.
- Benzoate [extracellular space] <-> Benzoate [cytosol]. Benzoate transport (diffusion), spontaneous (no gene).
- 1,5-Diaminopentane [cytosol] + H+ [extracellular space] + L-Lysine [extracellular space] -> H+ [cytosol] + L-Lysine [cytosol] + 1,5-Diaminopentane [extracellular space]. Lysine/Cadaverine antiporter, encoded by YP_004592842.1.
- L-Lysine [extracellular space] <-> L-Lysine [cytosol]. LYStiDF, encoded by YP_004592276.1.
- Choline [extracellular space] + H+ [extracellular space] <-> Choline [cytosol] + H+ [cytosol]. Choline transport via proton symport, encoded by YP_004592899.1 or YP_004593368.1.
- Citrate [extracellular space] + Sodium [extracellular space] -> Citrate [cytosol] + Sodium [cytosol]. Citrate transport via sodium symport, encoded by YP_004592381.1.
- CO2 [extracellular space] <-> CO2 [cytosol]. CO2 transporter via diffusion, spontaneous (no gene).
- Deoxyadenosine [extracellular space] + H+ [extracellular space] -> Deoxyadenosine [cytosol] + H+ [cytosol]. Deoxyadenosine transport in via proton symport, encoded by YP_004590277.1 or YP_004590883.1.
- Deoxycytidine [extracellular space] + H+ [extracellular space] -> Deoxycytidine [cytosol] + H+ [cytosol]. Deoxycytidine transport in via proton symport, encoded by YP_004590277.1 or YP_004590742.1.
- H+ [extracellular space] + D-Lactate [extracellular space] <-> H+ [cytosol] + D-Lactate [cytosol]. D lactate transport via proton symport, encoded by YP_004591448.1.
- Deoxyuridine [extracellular space] + H+ [extracellular space] -> Deoxyuridine [cytosol] + H+ [cytosol]. Deoxyuridine transport in via proton symport, encoded by YP_004590277.1.
- Formate [extracellular space] <-> Formate [cytosol]. Formate transport via diffusion, encoded by YP_004593217.1.
- Phosphoenolpyruvate [cytosol] + D-Fructose [extracellular space] -> D-Fructose 6-phosphate [cytosol] + Pyruvate [cytosol]. Fructose transport via PEP:Pyr PTS (f6p generating), encoded by YP_004590290.1 and YP_004590291.1 and YP_004594699.1 and YP_004594700.1 and YP_004594701.1.
- L-Fucose [extracellular space] + H+ [extracellular space] <-> L-Fucose [cytosol] + H+ [cytosol]. L-fucose transport via proton symport, encoded by YP_004591256.1.
- Fumarate [extracellular space] + 2 H+ [extracellular space] -> Fumarate [cytosol] + 2 H+ [cytosol]. Fumarate transport via proton symport (2 H), encoded by YP_004591386.1.
- Fumarate [extracellular space] + 3 H+ [extracellular space] -> Fumarate [cytosol] + 3 H+ [cytosol]. Fumarate transport via proton symport (3 H), encoded by YP_004591830.1 or YP_004592952.1.
- D-Glucose [extracellular space] + H+ [extracellular space] -> D-Glucose [cytosol] + H+ [cytosol]. D-glucose transport in via proton symport, encoded by YP_004590833.1.
- D-Glyceraldehyde [extracellular space] <-> D-Glyceraldehyde [cytosol]. Glyceraldehyde facilitated diffusion, encoded by YP_004591504.1.
- Glycolate [extracellular space] + H+ [extracellular space] <-> Glycolate [cytosol] + H+ [cytosol]. Glycolate transport via proton symport, reversible, encoded by YP_004591448.1.
- Glycerol [cytosol] <-> Glycerol [extracellular space]. Glycerol transport via channel, encoded by YP_004591504.1.
- Glycine [extracellular space] + H+ [extracellular space] <-> Glycine [cytosol] + H+ [cytosol]. Glycine reversible transport via proton symport, encoded by YP_004592092.1 or YP_004592336.1 or YP_004593368.1.
- Guanosine [extracellular space] + H+ [extracellular space] -> Guanosine [cytosol] + H+ [cytosol]. Guanosine transport in via proton symport, encoded by YP_004590883.1.
- Guanine [extracellular space] + H+ [extracellular space] -> Guanine [cytosol] + H+ [cytosol]. Guanine reversible transport via proton symport, encoded by YP_004591507.1.
- H2O [extracellular space] <-> H2O [cytosol]. H2O transport via diffusion, encoded by YP_004593194.1 (can also be spontaneous).
- Hydrogen sulfide [extracellular space] <-> Hydrogen sulfide [cytosol]. H2St, spontaneous (no gene).
- H+ [extracellular space] + Indole [extracellular space] <-> H+ [cytosol] + Indole [cytosol]. Indole transport via proton symport, reversible, encoded by YP_004591056.1.
- H+ [extracellular space] + Potassium [extracellular space] -> H+ [cytosol] + Potassium [cytosol]. Potassium reversible transport  via proton symport, encoded by YP_004590887.1 or YP_004591816.1.
- H+ [extracellular space] + Lactose [extracellular space] <-> H+ [cytosol] + Lactose [cytosol]. Lactose transport via proton symport, encoded by YP_004590659.1.
- H+ [extracellular space] + L-Lactate [extracellular space] <-> H+ [cytosol] + L-Lactate [cytosol]. L lactate reversible transport via proton symport, encoded by YP_004591448.1 or YP_004593965.1.
- H+ [extracellular space] + L-Lysine [extracellular space] -> H+ [cytosol] + L-Lysine [cytosol]. L lysine reversible transport via proton symport, encoded by YP_004594969.1.
- 2 H+ [extracellular space] + L-Malate [extracellular space] -> 2 H+ [cytosol] + L-Malate [cytosol]. Malate transport via proton symport (2 H), encoded by YP_004591386.1.
- 3 H+ [extracellular space] + L-Malate [extracellular space] -> 3 H+ [cytosol] + L-Malate [cytosol]. Malate transport via proton symport (3 H), encoded by YP_004591830.1.
- ATP [cytosol] + H2O [cytosol] + Maltopentaose [extracellular space] -> ADP [cytosol] + H+ [cytosol] + Maltopentaose [cytosol] + Phosphate [cytosol]. Maltopentaose transport via ABC system, encoded by YP_004591879.1 and YP_004591880.1 and YP_004591881.1 and YP_004591882.1 and YP_004591883.1.
- ATP [cytosol] + H2O [cytosol] + Maltotetraose [extracellular space] -> ADP [cytosol] + H+ [cytosol] + Maltotetraose [cytosol] + Phosphate [cytosol]. Maltotetraose transport via ABC system (EC 3.6.3), encoded by YP_004591879.1 and YP_004591880.1 and YP_004591881.1 and YP_004591882.1 and YP_004591883.1.
- 2 Phosphate [cytosol] + D-Mannose 6-phosphate [extracellular space] -> D-Mannose 6-phosphate [cytosol] + 2 Phosphate [extracellular space]. Mannose-6-phosphate transport via phosphate antiport, encoded by YP_004591576.1.
- Sodium [cytosol] + H+ [extracellular space] -> H+ [cytosol] + Sodium [extracellular space]. Sodium proton antiporter  HNA is 11, encoded by YP_004591918.1 or YP_004593541.1 or YP_004594596.1.
- 2 Sodium [cytosol] + 3 H+ [extracellular space] -> 3 H+ [cytosol] + 2 Sodium [extracellular space]. Sodium proton antiporter (H:NA is 1.5), encoded by YP_004594601.1.
- Ammonium [extracellular space] <-> Ammonium [cytosol]. Ammonia reversible transport, encoded by YP_004592762.1 (can also be spontaneous).
- NMN [extracellular space] -> NMN [cytosol]. NMN permease, encoded by YP_004593044.1.
- O2 [extracellular space] <-> O2 [cytosol]. O2 transport  diffusion, spontaneous (no gene).
- H+ [extracellular space] + Phosphate [extracellular space] <-> H+ [cytosol] + Phosphate [cytosol]. Phosphate reversible transport via symport, encoded by YP_004591359.1.
- Sodium [extracellular space] + (R)-Pantothenate [extracellular space] <-> Sodium [cytosol] + (R)-Pantothenate [cytosol]. Pantothenate sodium symporter, encoded by YP_004591148.1.
- H+ [extracellular space] + L-Proline [extracellular space] <-> H+ [cytosol] + L-Proline [cytosol]. L proline reversible transport via proton symport, encoded by YP_004591951.1.
- Sodium [extracellular space] + L-Proline [extracellular space] -> Sodium [cytosol] + L-Proline [cytosol]. Na+/Proline-L symporter, encoded by YP_004593401.1.
- H+ [extracellular space] + Putrescine [extracellular space] -> H+ [cytosol] + Putrescine [cytosol]. Putrescine transport in via proton symport, reversible, encoded by YP_004590712.1.
- Ornithine [cytosol] + Putrescine [extracellular space] <-> Putrescine [cytosol] + Ornithine [extracellular space]. Putrescine/ornithine antiporter, encoded by YP_004590712.1.
- Ornithine [extracellular space] <-> Ornithine [cytosol]. Ornithine transport via diffusion, encoded by YP_004592276.1.
- Sodium [extracellular space] + L-Serine [extracellular space] -> Sodium [cytosol] + L-Serine [cytosol]. L-serine via sodium symport, encoded by YP_004591006.1.
- 2 Sodium [extracellular space] + Sulfate [extracellular space] -> 2 Sodium [cytosol] + Sulfate [cytosol]. SO4t4 2, encoded by YP_004595062.1.
- Spermidine [cytosol] + H+ [extracellular space] -> H+ [cytosol] + Spermidine [extracellular space]. Spermidine transport out via proton antiport, encoded by YP_004593441.1.
- 2 H+ [extracellular space] + Succinate [extracellular space] -> 2 H+ [cytosol] + Succinate [cytosol]. Succinate transport via proton symport (2 H), encoded by YP_004591386.1.
- 3 H+ [extracellular space] + Succinate [extracellular space] -> 3 H+ [cytosol] + Succinate [cytosol]. Succintate transport via proton symport (3 H), encoded by YP_004591830.1.
- Sodium [extracellular space] + L-Threonine [extracellular space] -> Sodium [cytosol] + L-Threonine [cytosol]. L-threonine  via sodium symport, encoded by YP_004591006.1.
- Urea [extracellular space] <-> Urea [cytosol]. Urea transport via facilitate diffusion, encoded by YP_004591504.1.
- H+ [extracellular space] + Uridine [extracellular space] -> H+ [cytosol] + Uridine [cytosol]. Uridine transport in via proton symport, encoded by YP_004590277.1 or YP_004590742.1.
- H+ [extracellular space] + Xanthosine [extracellular space] <-> H+ [cytosol] + Xanthosine [cytosol]. Xanthosine transport in via proton symport, encoded by YP_004590883.1.

Genes: YP_004592606.1, YP_004590290.1, YP_004590291.1, YP_004594699.1, YP_004594700.1, YP_004594701.1, YP_004590864.1, YP_004591507.1, YP_004590419.1, YP_004592092.1, YP_004592336.1, YP_004592276.1, YP_004591386.1, YP_004591830.1, YP_004592842.1, YP_004592899.1, YP_004593368.1, YP_004592381.1, YP_004590277.1, YP_004590883.1, YP_004590742.1, YP_004591448.1, YP_004593217.1, YP_004591256.1, YP_004592952.1, YP_004590833.1, YP_004591504.1, YP_004593194.1, YP_004591056.1, YP_004590887.1, YP_004591816.1, YP_004590659.1, YP_004593965.1, YP_004594969.1, YP_004591879.1, YP_004591880.1, YP_004591881.1, YP_004591882.1, YP_004591883.1, YP_004591576.1, YP_004591918.1, YP_004593541.1, YP_004594596.1, YP_004594601.1, YP_004592762.1, YP_004593044.1, YP_004591359.1, YP_004591148.1, YP_004591951.1, YP_004593401.1, YP_004590712.1, YP_004591006.1, YP_004595062.1, YP_004593441.1